Tepidimicrobiaceae_MAG_12_testmultiplegenomes (TheMEMOLab/SalmonMicrobialGenomeAtlas_SMGA): Lysine metabolism
Organism: an organism or community that the file does not name
5 reactions and 5 genes.

reaction | equation | compartment | EC | gene rule | PMID
DAPDC: diaminopimelate decarboxylase | meso-2,6-Diaminoheptanedioate + H+ → CO2 + L-lysine | cytosol | 4.1.1.20 | Tepidimicrobiaceae_MAG_12__testmultiplegenomes.RAST.CDS.306 | -
LYSDC: lysine decarboxylase | H+ + L-lysine → 1,5-Diaminopentane + CO2 | cytosol | 4.1.1.18 | Tepidimicrobiaceae_MAG_12__testmultiplegenomes.RAST.CDS.211 | -
DHDPS: dihydrodipicolinate synthase | L-Aspartate 4-semialdehyde + Pyruvate → 2,3-Dihydrodipicolinate + 2 H2O + H+ | cytosol | - | Tepidimicrobiaceae_MAG_12__testmultiplegenomes.RAST.CDS.1260 or Tepidimicrobiaceae_MAG_12__testmultiplegenomes.RAST.CDS.614 | -
L2A6ODs: L-2-Amino-6-oxopimelate conversion to 2,3,4,5-Tetrahydrodipicolinate (spontaneous) | L-2-Amino-6-oxopimelate → H2O + H+ + 2,3,4,5-Tetrahydrodipicolinate | cytosol | - | - | -
SDPDS: succinyl-diaminopimelate desuccinylase | H2O + N-Succinyl-LL-2,6-diaminoheptanedioate → LL-2,6-Diaminoheptanedioate + Succinate | cytosol | 3.5.1.18 | Tepidimicrobiaceae_MAG_12__testmultiplegenomes.RAST.CDS.242 | -